Streptomycin biosynthesis in Shewanella oneidensis MR-1
Subsystem of shewanella_lactate_anaerobic_pyruvate (Paras119/omics_integration), a genome-scale metabolic model of Shewanella oneidensis MR-1. It holds 4 reactions.
The model file names no subsystems; reactions are grouped by the subsystem or pathway that their identifiers have in BiGG, VMH, KEGG or MetaCyc, so a group may be only a fragment of its pathway.

1. dTTP:alpha-D-glucose-1-phosphate thymidylyltransferase, EC 2.7.7.24
   TTP + Glucose-1-phosphate → PPi + dTDPglucose  (cytosol)

2. dTDPglucose 4,6-hydro-lyase, EC 4.2.1.46
   dTDPglucose → dTDP-4-oxo-6-deoxy-D-glucose + H2O  (cytosol)

3. dTDP-4-dehydro-6-deoxy-D-glucose 3,5-epimerase, EC 5.1.3.13
   dTDP-4-oxo-6-deoxy-D-glucose → dTDP-4-oxo-L-rhamnose  (cytosol)

4. dTDP-6-deoxy-L-mannose:NADP+ 4-oxidoreductase, EC 1.1.1.133
   H+ + NADPH + dTDP-4-oxo-L-rhamnose → NADP + dTDP-rhamnose  (cytosol)